BY (cumbof/muODE): L-isoleucine biosynthesis II
Organism: an organism or community that the file does not name
19 reactions and 8 genes.

1. L-Leucine:2-oxoglutarate aminotransferase, EC 2.6.1.42
   2-Oxoglutarate + L-Leucine <-> L-Glutamate + 4MOP  (cytosol)
   Genes: CM170637_1_239

2. L-Valine:2-oxoglutarate aminotransferase, EC 2.6.1.42
   2-Oxoglutarate + L-Valine <-> L-Glutamate + 3-Methyl-2-oxobutanoate  (cytosol)
   Genes: CM170637_1_239

3. L-Isoleucine:2-oxoglutarate aminotransferase, EC 2.6.1.42
   2-Oxoglutarate + L-Isoleucine <-> L-Glutamate + 3MOP  (cytosol)
   Genes: CM170637_1_239

4. 2,3-Dihydroxy-3-methylbutanoate hydro-lyase, EC 4.2.1.9
   2,3-Dihydroxy-isovalerate -> H2O + 3-Methyl-2-oxobutanoate  (cytosol)
   Genes: CM170637_1_4988

5. (R)-2,3-Dihydroxy-3-methylbutanoate hydro-lyase, EC 4.2.1.9
   (2R)-2,3-dihydroxy-3-methylbutanoate -> H2O + 3-Methyl-2-oxobutanoate  (cytosol)
   Genes: CM170637_1_4988

6. pyruvate:pyruvate acetaldehydetransferase (decarboxylating), EC 2.2.1.6
   H+ + 2 Pyruvate -> CO2 + ALCTT  (cytosol)
   Genes: CM170637_1_4987

7. 2-Acetolactate pyruvate-lyase (carboxylating), EC 2.2.1.6
   ALCTT + TPP <-> Pyruvate + 2-Hydroxyethyl-ThPP  (cytosol)
   Genes: CM170637_1_4987

8. pyruvate:thiamin diphosphate acetaldehydetransferase (decarboxylating), EC 2.2.1.6
   H+ + Pyruvate + TPP -> CO2 + 2-Hydroxyethyl-ThPP  (cytosol)
   Genes: CM170637_1_4987

9. (S)-2-Aceto-2-hydroxybutanoate pyruvate-lyase (carboxylating), EC 2.2.1.6
   2-Hydroxyethyl-ThPP + 2-Oxobutyrate <-> TPP + 2-Aceto-2-hydroxybutanoate  (cytosol)
   Genes: CM170637_1_4987

10. (S)-2-Acetolactate pyruvate-lyase (carboxylating), EC 2.2.1.6
   TPP + (2S)-2-hydroxy-2-methyl-3-oxobutanoate <-> Pyruvate + 2-Hydroxyethyl-ThPP  (cytosol)
   Genes: CM170637_1_4987

11. rxn05109, EC 2.3.3.21
   H2O + Pyruvate + Acetyl-CoA -> H+ + CoA + D-Citramalate  (cytosol)
   Genes: CM170637_1_4908 or CM170637_1_4911

12. (R)-2-Methylmalate hydro-lyase, EC 4.2.1.35
   D-Citramalate <-> H2O + Citraconate  (cytosol)
   Genes: CM170637_1_4909 and CM170637_1_4910

13. rxn02751
   H2O + Citraconate <-> D-erythro-3-Methylmalate  (cytosol)
   Genes: CM170637_1_4910

14. (2R,3S)-3-methylmalate:NAD+ oxidoreductase, EC 1.1.1.85
   NAD + D-erythro-3-Methylmalate -> CO2 + NADH + 2-Oxobutyrate  (cytosol)
   Genes: CM170637_1_4907

15. pyruvate:2-oxobutanoate acetaldehydetransferase (decarboxylating), EC 2.2.1.6
   H+ + Pyruvate + 2-Oxobutyrate -> CO2 + 2-Aceto-2-hydroxybutanoate  (cytosol)
   Genes: CM170637_1_4987

16. ketol-acid reductoisomerase (2-Acetolactate), EC 1.1.1.383
   H+ + NADPH + 2-Aceto-2-hydroxybutanoate <-> NADP + 2,3-Dihydroxy-3-methylvalerate  (cytosol)

17. (R)-2,3-Dihydroxy-3-methylpentanoate hydro-lyase, EC 4.2.1.9
   2,3-Dihydroxy-3-methylvalerate -> H2O + 3MOP  (cytosol)
   Genes: CM170637_1_4988

18. dihydroxy-acid dehydratase (2,3-dihydroxy-3-methylpentanoate), EC 4.2.1.9
   2,3-Dihydroxy-3-methylvalerate -> H2O + (R)-2-Oxo-3-methylpentanoate  (cytosol)
   Genes: CM170637_1_4988

19. pyruvate:pyruvate acetaldehydetransferase (decarboxylating), EC 2.2.1.6
   H+ + 2 Pyruvate -> CO2 + (2S)-2-hydroxy-2-methyl-3-oxobutanoate  (cytosol)
   Genes: CM170637_1_4987